LNT-DEGRADATION in an organism or community that the file does not name
Subsystem of filtered-Reactions.tbl (DriesClose/Validation-PaRMMoSaHN), a genome-scale metabolic model of an organism or community that the file does not name. It holds 15 reactions and 16 genes.

reaction | equation | compartment | EC | gene rule | PMID
rxn05598_c0: ATP phosphohydrolase (disaccharide-importing) | H2O [cytosol] + ATP [cytosol] + LACT [extracellular space] => H+ [cytosol] + ADP [cytosol] + Phosphate [cytosol] + LACT [cytosol] | several | 3.6.3.18 | OCPOBL_04110 or OCPOBL_04725 or OCPOBL_10250 or OCPOBL_16585 or OCPOBL_18530 or OCPOBL_21890 or OCPOBL_28795 | -
rxn00816_c0: Lactose galactohydrolase | H2O + LACT => D-Glucose + Galactose | cytosol | 3.2.1.108 | (OCPOBL_00755 or OCPOBL_17950 or OCPOBL_21425) and (OCPOBL_25985 or OCPOBL_25990) | -
rxn15230_c0: Lactose galactohydrolase | H2O + LACT => Galactose + ALPHA-D-GLUCOSE | cytosol | 3.2.1.108 | (OCPOBL_00755 or OCPOBL_17950 or OCPOBL_21425) and (OCPOBL_25985 or OCPOBL_25990) | -
rxn15582_c0: Lactose galactohydrolase | H2O + LACT => beta D-Galactose + ALPHA-D-GLUCOSE | cytosol | 3.2.1.108 | OCPOBL_00755 or OCPOBL_17950 or OCPOBL_21425 | -
rxn15588_c0: Lactase | H2O + LACT => beta-D-Glucose + beta D-Galactose | cytosol | 3.2.1.108 | OCPOBL_00755 or OCPOBL_17950 or OCPOBL_21425 | -
rxn05608_c0: ATP phosphohydrolase (disaccharide-importing) | H2O [cytosol] + ATP [cytosol] + Amylotriose [extracellular space] => H+ [cytosol] + ADP [cytosol] + Phosphate [cytosol] + Amylotriose [cytosol] | several | 3.6.3.18, 7.5.2.2 | OCPOBL_04110 or OCPOBL_04725 or OCPOBL_10250 or OCPOBL_16585 or OCPOBL_18530 or OCPOBL_21890 or OCPOBL_28795 | -
rxn10833_c0: ATP phosphohydrolase (disaccharide-importing) | H2O [cytosol] + ATP [cytosol] + Maltoheptaose [extracellular space] => H+ [cytosol] + ADP [cytosol] + Phosphate [cytosol] + Maltoheptaose [cytosol] | several | 3.6.3.18 | OCPOBL_04110 or OCPOBL_04725 or OCPOBL_10250 or OCPOBL_16585 or OCPOBL_18530 or OCPOBL_21890 or OCPOBL_28795 | -
rxn10839_c0: ATP phosphohydrolase (disaccharide-importing) | H2O [cytosol] + ATP [cytosol] + TRHL [extracellular space] => H+ [cytosol] + ADP [cytosol] + Phosphate [cytosol] + TRHL [cytosol] | several | 3.6.3.18 | OCPOBL_04110 or OCPOBL_04725 or OCPOBL_10250 or OCPOBL_10255 or OCPOBL_16585 or OCPOBL_18530 or OCPOBL_20000 or OCPOBL_20060 or OCPOBL_21890 or OCPOBL_28795 | -
rxn18552_c0: ATP phosphohydrolase (disaccharide-importing) | H2O [cytosol] + ATP [cytosol] + Stachyose [extracellular space] => H+ [cytosol] + ADP [cytosol] + Phosphate [cytosol] + Stachyose [cytosol] | several | 3.6.3.18 | OCPOBL_04110 or OCPOBL_04725 or OCPOBL_10250 or OCPOBL_16585 or OCPOBL_18530 or OCPOBL_21890 or OCPOBL_28795 | -
rxn90005_c0: ATP phosphohydrolase (lbeta-lactose importing) | H2O [cytosol] + ATP [cytosol] + beta-Lactose [extracellular space] => H+ [cytosol] + ADP [cytosol] + Phosphate [cytosol] + beta-Lactose [cytosol] | several | 3.6.3.18, 7.5.2.2 | OCPOBL_04110 or OCPOBL_04725 or OCPOBL_10250 or OCPOBL_16585 or OCPOBL_18530 or OCPOBL_21890 or OCPOBL_28795 | -
rxn15136_c0: Lactose galactohydrolase | H2O + beta-Lactose => beta-D-Glucose + beta D-Galactose | cytosol | 3.2.1.108 | OCPOBL_00755 or OCPOBL_17950 or OCPOBL_21425 | -
rxn35560_c0: Lactose galactohydrolase | H2O + beta-Lactose => D-Glucose + Galactose | cytosol | 3.2.1.108 | OCPOBL_00755 or OCPOBL_17950 or OCPOBL_21425 | -
rxn90009_c0: Lacto-N-biose ABC transporter | H2O [cytosol] + ATP [cytosol] + Lacto-N-biose [extracellular space] => H+ [cytosol] + ADP [cytosol] + Phosphate [cytosol] + Lacto-N-biose [cytosol] | several | 3.6.3.18, 7.5.2.2 | OCPOBL_04110 or OCPOBL_04725 or OCPOBL_10250 or OCPOBL_16585 or OCPOBL_18530 or OCPOBL_21890 or OCPOBL_28795 | -
rxn03634_c0: beta-D-Galactopyranosyl-(13)-N-acetyl-D-hexosamine:phosphate galactosyltransferase | Phosphate + Lacto-N-biose => D-Galactose 1-phosphate + N-Acetyl-D-glucosamine | cytosol | 2.4.1.211 | OCPOBL_12625 | -
rxn15537_c0: beta-D-galactopyranosyl-(1->3)-N-acetyl-D-hexosamine:phosphate galactosyltransferase | Phosphate + Lacto-N-biose => D-Galactose 1-phosphate + N-Acetyl-beta-D-glucosamine | cytosol | 2.4.1.211 | OCPOBL_12625 | -